One subsystem of 2702.469 (emmamglass/bacterialvaginosis_interactions), a genome-scale metabolic model of Gardnerella vaginalis: 4 reactions and 7 genes.
The model file names no subsystems; reactions are grouped by the subsystem or pathway that their identifiers have in BiGG, VMH, KEGG or MetaCyc, so a group may be only a fragment of its pathway.
Gene identifiers with a prefix, such as gvh:HMPREF9231_0082, appear to be sequence matches in KEGG and can belong to other species.

1. Sucrose Alpha-Glucohydrolase, EC 3.2.1.10, 3.2.1.20, 3.2.1.26
   Sucrose + H2O ⇌ D-Fructose + ALPHA-D-GLUCOSE  (cytosol)
   Genes: gvh:HMPREF9231_0082 or gwc:GWCH70_0704

2. 4-epimerase, EC 5.1.3.2
   UDP-glucose ⇌ UDP-galactose  (cytosol)
   Genes: con:TQ29_09885 or gva:HMPREF0424_1119

3. UDP-D-galactopyranose furanomutase, EC 5.4.99.9
   UDP-galactose ⇌ UDP-D-galacto-1,4-furanose  (cytosol)
   Genes: lacy:A4V08_23345 or gvg:HMPREF0421_20414

4. UDPglucose:alpha-D-galactose-1-phosphate uridylyltransferase, EC 2.7.7.12
   D-Galactose 1-phosphate + UDP-glucose ⇌ UDP-galactose + Glucose-1-phosphate  (cytosol)
   Genes: gvg:HMPREF0421_21097

Genes: gvh:HMPREF9231_0082, gwc:GWCH70_0704, con:TQ29_09885, gva:HMPREF0424_1119, lacy:A4V08_23345, gvg:HMPREF0421_20414, gvg:HMPREF0421_21097

Subsystem: Galactose metabolism